One subsystem of Model Exported from COBRA Toolbox (emilpaulitz/PCM), a genome-scale metabolic model of an organism or community that the file does not name: 3 reactions and 1 gene.

1. (spontaneous)
   L-glutamic <=> H2O, water + H+, proton + (S)-1-pyrroline-5-carboxylate  (chloroplast)
   Rhea 28234, 28235; KEGG R03314; MetaNetX MNXR153703

2. L-arginine amidinohydrolase, EC 3.5.3.1
   H2O, water + L-Arginine <=> L-Ornithine + Urea  (chloroplast)
   Genes: At4g08870
   Rhea 20569, 20570; KEGG R00551; MetaNetX MNXR95945
   Note: Imported from aragem model, gpr from Uniprot

3. L-ornithine:2-oxo-acid aminotransferase, EC 2.6.1.13
   alpha-Ketoglutarate, 2-Oxoglutarate + L-Ornithine + H+, proton <=> Glutamate + L-glutamic  (chloroplast)
   Rhea 25160, 25161; KEGG R00667; MetaNetX MNXR102220
   Note: Evidence and GPR from Uniprot or BRENDA

Subsystem: MetaCyc:L-arginine degradation VI (arginase 2 pathway)